Lactobacillus plantarum WCFS1 (Tjmoutinho/Lactobacillus): Pentose phosphate pathway
Organism: Lactiplantibacillus plantarum WCFS1
10 reactions and 19 genes.
The model file names no subsystems; reactions are grouped by the subsystem or pathway that their identifiers have in BiGG, VMH, KEGG or MetaCyc, so a group may be only a fragment of its pathway.

- ATP + D-Ribose <=> ADP + H+ + ribose-5-phosphate in the cytosol. ATP:D-ribose 5-phosphotransferase (EC 2.7.1.15), encoded by 220668_._9_._peg_._1904 or 220668_._9_._peg_._3058 or 220668_._9_._peg_._412.
- Glyceraldehyde3-phosphate + Sedoheptulose7-phosphate <=> ribose-5-phosphate + D-Xylulose5-phosphate in the cytosol. Sedoheptulose-7-phosphate:D-glyceraldehyde-3-phosphate glycolaldehyde transferase (EC 2.2.1.1), encoded by (220668_._9_._peg_._2623 or 220668_._9_._peg_._2949 or 220668_._9_._peg_._917) or 220668_._9_._peg_._405 or 220668_._9_._peg_._403.
- D-Ribulose5-phosphate <=> D-Xylulose5-phosphate in the cytosol. D-Ribulose-5-phosphate 3-epimerase (EC 5.1.3.1), encoded by 220668_._9_._peg_._1369 or 220668_._9_._peg_._1006.
- Phosphate + D-Xylulose5-phosphate => H2O + Glyceraldehyde3-phosphate + Acetylphosphate in the cytosol. D-Xylulose 5-phosphate D-glyceraldehyde-3-phosphate-lyase (adding phosphate; acetyl-phosphate-forming) (EC 4.1.2.22, 4.1.2.9), encoded by 220668_._9_._peg_._2227 or 220668_._9_._peg_._2961.
- Glyceraldehyde3-phosphate + Sedoheptulose7-phosphate <=> D-fructose-6-phosphate + D-Erythrose4-phosphate in the cytosol. sedoheptulose-7-phosphate:D-glyceraldehyde-3-phosphate glyceronetransferase (EC 2.2.1.2), encoded by 220668_._9_._peg_._2183 or 220668_._9_._peg_._2950 or 220668_._9_._peg_._3019.
- ATP + 2-keto-3-deoxygluconate <=> ADP + H+ + 2-Keto-3-deoxy-6-phosphogluconate in the cytosol. ATP:2-dehydro-3-deoxy-D-gluconate 6-phosphotransferase (EC 2.7.1.178, 2.7.1.45), encoded by 220668_._9_._peg_._92.
- ADP + H+ + deoxyribose-5-phosphate <=> ATP + Thyminose in the cytosol. Deoxyribokinase (EC 2.7.1.15), encoded by 220668_._9_._peg_._1904 or 220668_._9_._peg_._3058 or 220668_._9_._peg_._412.
- ATP + GLCN <=> ADP + H+ + 6-Phospho-D-gluconate in the cytosol. ATP:D-Gluconate 6-phosphotransferase (EC 2.7.1.12), encoded by 220668_._9_._peg_._1061 or 220668_._9_._peg_._1061.
- NADP + beta-D-Glucose 6-phosphate <=> NADPH + H+ + 6-phospho-D-glucono-1-5-lactone in the cytosol. beta-D-Glucose-6-phosphate:NADP+ 1-oxoreductase (EC 1.1.1.49), encoded by 220668_._9_._peg_._2245.
- H2O + 6-phospho-D-glucono-1-5-lactone => H+ + 6-Phospho-D-gluconate in the cytosol. 6-Phospho-D-glucono-1,5-lactone lactonohydrolase (EC 3.1.1.31), encoded by 220668_._9_._peg_._1874.

Genes: 220668_._9_._peg_._1904, 220668_._9_._peg_._3058, 220668_._9_._peg_._412, 220668_._9_._peg_._92, 220668_._9_._peg_._1369, 220668_._9_._peg_._1006, 220668_._9_._peg_._1874, 220668_._9_._peg_._2183, 220668_._9_._peg_._2950, 220668_._9_._peg_._3019, 220668_._9_._peg_._2227, 220668_._9_._peg_._2961, 220668_._9_._peg_._2623, 220668_._9_._peg_._2949, 220668_._9_._peg_._917, 220668_._9_._peg_._405, 220668_._9_._peg_._403, 220668_._9_._peg_._1061, 220668_._9_._peg_._2245